Cardiolipin Biosynthesis CL(14:1(11Z)/16:0/20:1(13Z)/22:1(11Z)) (PW010057)

Organism: Saccharomyces cerevisiae S288C
Source: YMDB

Reactions of these enzymes among the pathway's metabolites
1. PA(14:1(11Z)/16:0) + Hydrogen Ion + Cytidine triphosphate => Pyrophosphate + CDP-DG(14:1(11Z)/16:0); enzyme: Phosphatidate cytidylyltransferase (CDS1), Phosphatidate cytidylyltransferase, mitochondrial (TAM41)
2. CDP-DG(14:1(11Z)/16:0) + Glycerol 3-phosphate => PGP(14:1(11Z)/16:0) + Hydrogen Ion + Cytidine monophosphate; enzyme: CDP-diacylglycerol--glycerol-3-phosphate 3-phosphatidyltransferase (PGS1)
3. PGP(14:1(11Z)/16:0) + Water => Phosphate + PG(14:1(11Z)/16:0); enzyme: Phosphatidylglycerophosphatase GEP4, mitochondrial (GEP4)
4. PG(14:1(11Z)/16:0) + CDP-DG(16:0/16:0) => Cytidine monophosphate + Hydrogen Ion + CL(14:1(11Z)/16:0/20:1(13Z)/22:1(11Z)); enzyme: Cardiolipin synthase (CRD1)
5. CL(14:1(11Z)/16:0/20:1(13Z)/22:1(11Z)) => 1-MLCL(0:0/16:0/16:0/16:0); enzyme: Cld1p (N1P9W4)
6. 2-MLCL(16:0/16:0/16:0/0:0) => CL(14:1(11Z)/16:0/20:1(13Z)/22:1(11Z)); enzyme: Taz1p (N1NWI7)

Proteins
Probable 1-acyl-sn-glycerol-3-phosphate acyltransferase (SLC1, YDL052C, P33333); Glycerol-3-phosphate O-acyltransferase 1 (GPT1, YBL011W, P32784); Glycerol-3-phosphate O-acyltransferase 2 (GPT2, YKR067W, P36148); Lysophospholipid acyltransferase (ALE1, YOR175C, Q08548); CDP-diacylglycerol--glycerol-3-phosphate 3-phosphatidyltransferase (PGS1, YCL004W, P25578); Phosphatidate cytidylyltransferase (CDS1, YBR029C, P38221); Cardiolipin synthase (CRD1, YDL142C, Q07560); Lipase 5 (TGL5, YOR081C, Q12043); Lipase 4 (TGL4, YKR089C, P36165); Phosphatidylglycerophosphatase GEP4, mitochondrial (GEP4, YHR100C, P38812); Taz1p (N1NWI7); Cld1p (N1P9W4); Mitochondrial distribution and morphology protein 35 (MDM35, YKL053C-A, O60200); Mitochondrial distribution and morphology protein 10 (MDM10, YAL010C, P18409); Maintenance of mitochondrial morphology protein 1 (MMM1, YLL006W, P41800); Mitochondrial distribution and morphology protein 34 (MDM34, YGL219C, P53083); Phosphatidate cytidylyltransferase, mitochondrial (TAM41, YGR046W, P53230); Protein UPS1, mitochondrial (UPS1, YLR193C, Q05776); Lysophosphatidic acid:oleoyl-CoA acyltransferase 1 (LOA1, YPR139C, Q06508); Mitochondrial distribution and morphology protein 12 (MDM12, YOL009C, Q92328)

Metabolites
Coenzyme A; Glycerol 3-phosphate; Pyrophosphate; LPA(16:0/0:0); Cytidine triphosphate; Palmityl-CoA; Dihydroxyacetone phosphate; Cytidine monophosphate; NADPH; NADP; hexadec-2-enoyl-CoA; palmitoyl-CoA; hydron; water; phosphate; PA(16:0/16:1(9Z)); CL(14:1(11Z)/16:0/20:1(13Z)/22:1(11Z)); 1-MLCL(0:0/16:0/16:0/16:0); 2-MLCL(16:0/16:0/16:0/0:0); CDP-DG(14:1(11Z)/16:0); CDP-DG(16:0/16:0); PA(14:1(11Z)/16:0); PGP(14:1(11Z)/16:0); PG(14:1(11Z)/16:0); Glycerone phosphate